Pathway: Quorum sensing - Pseudomonas aeruginosa PAO1
KEGG pathway pae02024
Organism: Pseudomonas aeruginosa PAO1 (Prokaryotes > Bacteria > other Gammaproteobacteria > Pseudomonas)
Derived from the reference map by orthology, which does not show that the pathway is active here.
Class: Cellular Processes > Cellular community - prokaryotes

Quorum sensing (QS) is a regulatory system that allows bacteria to share information about cell density and adjust gene expression accordingly. All QS bacteria produce and release chemical signal molecules called autoinducers (AIs) that increase in concentration as a function of cell density. The most commonly studied AIs belong to one of the following three categories: acylated homoserine lactones, also referred to as AI-1, used by Gram-negative bacteria; peptide signals, used by Gram-positive bacteria; and AI-2, used by both Gram-negative and Gram-positive bacteria. QS can be divided into at least 4 steps: production of AIs by the bacterial cell; release of AIs, either actively or passively, into the surrounding environment; recognition of AIs by specific receptors; and leading to changes in gene regulation once they exceed a threshold concentration. The processes controlled by QS include virulence, competence, conjugation, antibiotic production, motility, sporulation, and biofilm formation.

Interactions and regulation (reference wiring, genes placed by orthology)
* lasI is linked to lasR via N-3-Oxo-dodecanoyl-L-homoserine lactone.
* lasR induces expression of lasI, pqsH, pqsA, pqsB, pqsC, pqsD, pqsE, trpE/phnA, trpG/phnB, mvfR, rhlI and rhlR.
* lasR acts indirectly on lasA, lasB, lecA and PA2569 [lecB].
* mvfR induces expression of pqsA, pqsB, pqsC, pqsD, pqsE, trpE/phnA, trpG/phnB, mvfR, rhlI and rhlR.
* mvfR acts indirectly on lasA, lasB, lecA and PA2569 [lecB].
* rhlI is linked to rhlR via N-Butyryl-L-homoserine lactone.
* rhlR represses expression of pqsA, pqsB, pqsC, pqsD, pqsE, trpE/phnA, trpG/phnB and mvfR.
* rhlR induces expression of rhlI, rhlR, rhlA, rhlB and rhlC.
* rhlR acts indirectly on lasA, lasB, lecA and PA2569 [lecB].
* rhlR induces expression of phzA1 group (phzA1, phzA2, phzB1, phzB2), phzC2 group (phzC2, phzC1, PA1750 [aroF], PA2843 [aroF], PA2943 [aroF]), phzD2/phzD1, phzE2/phzE1, phzF2/phzF1 and phzG2/phzG1.
* pmrB/PA2480 [qseC] activates pmrA/PA2479 [qseB] and kdpE by phosphorylation.
* vfr/PA0275 [crp] induces expression of np20.

Genes
* hfq (PA4944): RNA-binding protein Hfq [K03666]
* lasI (PA1432): acyl-homoserine-lactone synthase [K13060; EC 2.3.1.184]
* lasR (PA1430): transcriptional regulator LasR [K18304]
* trpE (PA0609): anthranilate synthase component I [K01657; EC 4.1.3.27]
* phnA (PA1001): anthranilate synthase component I [K01657; EC 4.1.3.27]
* trpG (PA0649): anthranilate synthase component II [K01658; EC 4.1.3.27]
* phnB (PA1002): anthranilate synthase component II [K01658; EC 4.1.3.27]
* pqsA (PA0996): anthranilate--CoA ligase [K18000; EC 6.2.1.32]
* pqsB (PA0997): hypothetical protein [K18001; EC 2.3.1.230]
* pqsC (PA0998): hypothetical protein [K18002; EC 2.3.1.230]
* pqsD (PA0999): 3-oxoacyl-ACP synthase [K18003; EC 2.3.1.262]
* pqsE (PA1000): thioesterase PqsE [K20257; EC 3.1.2.32]
* pqsH (PA2587): 2-heptyl-3-hydroxy-4(1H)-quinolone synthase [K17940; EC 1.14.13.182]
* mvfR (PA1003): transcriptional regulator MvfR [K19735]
* rhlI (PA3476): acyl-homoserine-lactone synthase [K13061; EC 2.3.1.184]
* rhlR (PA3477): transcriptional regulator RhlR [K18099]
* rhlA (PA3479): rhamnosyltransferase subunit [K18100; EC 2.4.1.-]
* rhlB (PA3478): rhamnosyltransferase subunit [K18101; EC 2.4.1.-]
* rhlC (PA1130): rhamnosyltransferase [K12990; EC 2.4.1.-]
* lasA (PA1871): protease LasA [K08642; EC 3.4.24.-]
* lasB (PA3724): elastase LasB [K01399; EC 3.4.24.26]
* lecA (PA2570): PA-I galactophilic lectin [K20258]
* PA2569: hypothetical protein [K20259]
* phzA1 (PA4210): phenazine biosynthesis protein [K20260]
* phzA2 (PA1899): phenazine biosynthesis protein PhzA [K20260]
* phzB1 (PA4211): phenazine biosynthesis protein [K20260]
* phzB2 (PA1900): phenazine biosynthesis protein PhzB [K20260]
* PA1750: phospho-2-dehydro-3-deoxyheptonate aldolase [K01626; EC 2.5.1.54]
* phzC2 (PA1901): phenazine biosynthesis protein PhzC [K01626; EC 2.5.1.54]
* PA2843: aldolase [K01626; EC 2.5.1.54]
* PA2943: phospho-2-dehydro-3-deoxyheptonate aldolase [K01626; EC 2.5.1.54]
* phzC1 (PA4212): phenazine biosynthesis protein PhzC [K01626; EC 2.5.1.54]
* phzD2 (PA1902): phenazine biosynthesis protein PhzD [K20261; EC 3.3.2.15]
* phzD1 (PA4213): phenazine biosynthesis protein PhzD [K20261; EC 3.3.2.15]
* phzE2 (PA1903): phenazine biosynthesis protein PhzE [K13063; EC 2.6.1.86]
* phzE1 (PA4214): phenazine biosynthesis protein PhzE [K13063; EC 2.6.1.86]
* phzF2 (PA1904): trans-2,3-dihydro-3-hydroxyanthranilate isomerase [K06998; EC 5.3.3.17]
* phzF1 (PA4215): trans-2,3-dihydro-3-hydroxyanthranilate isomerase [K06998; EC 5.3.3.17]
* phzG2 (PA1905): pyridoxamine 5'-phosphate oxidase [K20262; EC 1.10.3.16]
* phzG1 (PA4216): pyridoxamine 5'-phosphate oxidase [K20262; EC 1.10.3.16]
* pmrB (PA4777): two-component regulator system signal sensor kinase PmrB [K07645; EC 2.7.13.3]
* PA2480: two-component sensor [K07645; EC 2.7.13.3]
* pmrA (PA4776): two-component regulator system response regulator PmrA [K07666]
* PA2479: two-component response regulator [K07666]
* kdpE (PA1637): two-component response regulator KdpE [K07667]
* PA4804: amino acid permease [K20265]
* PA0709: hypothetical protein [K11530; EC 5.3.1.32]
* PA1136: transcriptional regulator [K18098]
* PA0602: ABC transporter [K02055]
* PA0604: ABC transporter [K02055]
* PA0222: hypothetical protein [K02055]
* PA3250: hypothetical protein [K02055]
* PA4985: hypothetical protein [K02055]
* PA0606: ABC transporter permease [K02053]
* PA3253: ABC transporter permease [K02053]
* PA0605: ABC transporter permease [K02054]
* PA3252: ABC transporter permease [K02054]
* PA0603: ABC transporter ATP-binding protein [K02052]
* PA3254: ABC transporter ATP-binding protein [K02052]
* braC (PA1074): branched-chain amino acid ABC transporter substrate-binding protein BraC [K01999]
* PA4913: ABC transporter [K01999]
* amiC (PA3364): aliphatic amidase expression-regulating protein [K01999]
* braD (PA1073): branched-chain amino acid ABC transporter permease BraD [K01997]
* PA4912: branched-chain amino acid ABC transporter [K01997]
* braE (PA1072): branched-chain amino acid ABC transporter permease BraE [K01998]
* PA4911: branched-chain amino acid ABC transporter permease [K01998]
* braF (PA1071): ABC transporter ATP-binding protein [K01995]
* PA4910: ABC transporter ATP-binding protein [K01995]
* braG (PA1070): ABC transporter ATP-binding protein [K01996]
* PA4909: ABC transporter ATP-binding protein [K01996]
* PA1874: hypothetical protein [K20276]
* lecB (PA3361): fucose-binding lectin PA-IIL [K20277]
* fadD1 (PA3299): long-chain-fatty-acid--CoA ligase [K01897; EC 6.2.1.3]
* fadD2 (PA3300): long-chain-fatty-acid--CoA ligase [K01897; EC 6.2.1.3]
* PA1617: AMP-binding protein [K01897; EC 6.2.1.3]
* vfr (PA0652): cAMP-regulatory protein [K10914]
* PA0275: transcriptional regulator [K10914]
* np20 (PA5499): transcriptional regulator [K09823]
* ribA (PA4047): GTP cyclohydrolase II [K01497; EC 3.5.4.25]
* ribD (PA4056): riboflavin-specific deaminase/reductase [K11752; EC 3.5.4.26, 1.1.1.193]
* PA4815: hypothetical protein [K09936]
* PA3320: hypothetical protein [K09936]
* mexH (PA4206): resistance-nodulation-cell division (RND) efflux membrane fusion protein [K18306]
* mexI (PA4207): resistance-nodulation-cell division (RND) efflux transporter [K18307]
* oprM (PA0427): outer membrane protein OprM [K18139]
* PA5568: inner membrane protein translocase subunit YidC [K03217]
* secE (PA4276): preprotein translocase subunit SecE [K03073]
* secG (PA4747): preprotein translocase subunit SecG [K03075]
* secY (PA4243): preprotein translocase subunit SecY [K03076]
* PA3822: preprotein translocase subunit YajC [K03210]
* secA (PA4403): preprotein translocase subunit SecA [K03070; EC 7.4.2.8]
* ftsY (PA0373): signal recognition particle receptor FtsY [K03110]
* secB (PA5128): preprotein translocase subunit SecB [K03071]
* ffh (PA3746): signal recognition particle protein Ffh [K03106; EC 3.6.5.4]
* plcH (PA0844): hemolytic phospholipase [K01114; EC 3.1.4.3]
